D-Glutamine and D-glutamate metabolism in Desulfovibrio aespoeensis (strain ATCC 700646 / DSM 10631 / Aspo-2)
Subsystem of Path2Models BMID000000141226, a genome-scale metabolic model of Desulfovibrio aespoeensis (strain ATCC 700646 / DSM 10631 / Aspo-2). It holds 6 reactions and 25 genes.
The model assigns no subsystems; reactions are grouped by the KEGG pathway of their KEGG reaction, so a group may be only a fragment of its pathway. Arrows are two-way because the pipeline did not curate directions.

1. UDP-N-acetylmuramoyl-L-alanine:D-glutamate ligase(ADP-forming), EC 6.3.2.9
   H(+) + ADP + phosphate + UDP-N-acetylmuramoyl-L-alanyl-D-glutamate(4-) <=> UDP-N-acetylmuramoyl-L-alaninate(3-) + ATP + D-glutamate  (intracellular)
   Genes: Daes_2778 or MetaCyc_GH9Z_2834_MONOMER

2. glutamate racemase, EC 5.1.1.3
   L-glutamate <=> D-glutamate  (intracellular)
   Genes: Daes_0039 or MetaCyc_GH9Z_39_MONOMER

3. UDP-N-acetylmuramate:L-alanine ligase (ADP-forming), EC 6.3.2.8
   H(+) + UDP-N-acetylmuramoyl-L-alaninate(3-) + ADP + phosphate <=> ATP + L-alanine zwitterion + UDP-N-acetyl-alpha-D-muramate  (intracellular)
   Genes: Daes_2781 or MetaCyc_GH9Z_2837_MONOMER

4. L-Glutamine amidohydrolase, EC 1.4.1.13, 1.4.7.1, 3.5.1.2, 3.5.1.38, 4.3.3.6, 6.3.5.4, 6.3.5.5
   H2O + L-glutamine zwitterion <=> NH4(+) + L-glutamate  (intracellular)
   Genes: Daes_1136 or Daes_2680 or Daes_3284 or MetaCyc_GH9Z_11_MONOMER or MetaCyc_GH9Z_662_MONOMER or MetaCyc_GH9Z_726_MONOMER or MetaCyc_GH9Z_1223_MONOMER or MetaCyc_GH9Z_1710_MONOMER or MetaCyc_GH9Z_1998_MONOMER or MetaCyc_GH9Z_2332_MONOMER or MetaCyc_GH9Z_2984_MONOMER or MetaCyc_GH9Z_3371_MONOMER or MetaCyc_GH9Z_710_MONOMER or MetaCyc_GH9Z_725_MONOMER or MetaCyc_GH9Z_1551_MONOMER

5. L-glutamate:NAD+ oxidoreductase (deaminating), EC 1.4.1.2, 1.4.1.3, 1.4.1.4
   H2O + NAD(+) + L-glutamate <=> H(+) + NADH(2-) + NH4(+) + 2-oxoglutarate  (intracellular)
   Genes: Daes_1242 or Daes_0687 or Daes_1954 or Daes_3100

6. L-Glutamate:NADP+ oxidoreductase (deaminating), EC 1.4.1.13, 1.4.1.2, 1.4.1.3, 1.4.1.4
   H2O + NADP(+) + L-glutamate <=> H(+) + NH4(+) + 2-oxoglutarate + NADPH  (intracellular)
   Genes: Daes_0687 or Daes_1242 or Daes_1954 or Daes_3100 or MetaCyc_GH9Z_1551_MONOMER